GCA_003086385 (mjrimon/Sulfolobus-panGEM): UMP biosynthesis I
Organism: an organism or community that the file does not name
5 reactions and 4 genes.
The model file names no subsystems; reactions are grouped by the subsystem or pathway that their identifiers have in BiGG, VMH, KEGG or MetaCyc, so a group may be only a fragment of its pathway.

reaction | equation | compartment | EC | gene rule | PMID
rxn01018_c0: Carbamoyl-phosphate:L-aspartate carbamoyltransferase | L-Aspartate + Carbamoylphosphate <=> H+ + Phosphate + N-Carbamoyl-L-aspartate | cytosol | 2.1.3.2 | gp_WP_011278411_1 | -
rxn01465_c0: (S)-Dihydroorotate amidohydrolase | H2O + S-Dihydroorotate <=> H+ + N-Carbamoyl-L-aspartate | cytosol | 3.5.2.3 | gp_WP_011278408_1 | -
rxn01362_c0: Orotidine-5'-phosphate:diphosphate phospho-alpha-D-ribosyl-transferase | PRPP + Orotate => H+ + PPi + Orotidylic acid | cytosol | 2.4.2.10 | gp_WP_011278412_1 | -
rxn00710_c0: orotidine-5'-phosphate carboxy-lyase (UMP-forming) | H+ + Orotidylic acid => CO2 + UMP | cytosol | 4.1.1.23 | gp_WP_062406546_1 | -
rxn11759_c0: 5-fluorouridine monophosphate:diphosphate phospho-alpha-D-ribosyl-transferase | PRPP + 5-FU => PPi + 5-Fluorouridine monophosphate | cytosol | 2.4.2.10 | gp_WP_011278412_1 | -